Francisella tularensis subsp. tularensis Schu 4 (ModelSEED/ProjectNotebooks): Cysteine and methionine metabolism
Organism: Francisella tularensis subsp. tularensis SCHU S4
7 reactions and 6 genes.
The model file names no subsystems; reactions are grouped by the subsystem or pathway that their identifiers have in BiGG, VMH, KEGG or MetaCyc, so a group may be only a fragment of its pathway.

1. L-methionine:oxidized-thioredoxin S-oxidoreductase (rxn06077), EC 1.8.4.13, 1.8.4.14
   L-Methionine + H2O + trdox ⇌ L-Methionine S-oxide + trdrd  (cytosol)
   Genes: peg_1172

2. S-Adenosyl-L-homocysteine hydrolase (rxn00141), EC 3.3.1.1
   S-Adenosyl-homocysteine + H2O ⇌ Homocysteine + Adenosine  (cytosol)
   Genes: GAP

3. S-Adenosyl-L-homocysteine homocysteinylribohydrolase (rxn00143), EC 3.2.2.9
   S-Adenosyl-homocysteine + H2O ⇌ Adenine + S-Ribosylhomocysteine  (cytosol)
   Genes: peg_943

4. Methylthioadenosine methylthioribohydrolase (rxn01021), EC 3.2.2.16, 3.2.2.9
   H2O + 5-Methylthioadenosine ⇌ 5-Methylthio-D-ribose + Adenine  (cytosol)
   Genes: peg_943

5. ATP:L-methione S-adenosyltransferase (rxn00126), EC 2.5.1.6
   L-Methionine + ATP + H2O → Phosphate + PPi + S-Adenosyl-L-methionine  (cytosol)
   Genes: peg_601

6. S-Adenosyl-L-methionine carboxy-lyase (rxn00127), EC 4.1.1.50
   H+ + S-Adenosyl-L-methionine → CO2 + S-Adenosylmethioninamine  (cytosol)
   Genes: peg_977

7. S-Adenosylmethioninamine:putrescine 3-aminopropyltransferase (rxn01406), EC 2.5.1.16
   S-Adenosylmethioninamine + Putrescine ⇌ H+ + Spermidine + 5-Methylthioadenosine  (cytosol)
   Genes: peg_978